# Cardiolipin Biosynthesis CL(8:0/13:0/i-19:0/24:0) (SMP0671278)

Organism: Rattus norvegicus
Category: Metabolite Pathway / Metabolic
Propagated by homology from SMP0228797

## Summary
Cardiolipin (CL) is an important component of the inner mitochondrial membrane where it constitutes about 20% of the total lipid composition. It is essential for the optimal function of numerous enzymes that are involved in mitochondrial energy metabolism (Wikipedia). Cardiolipin biosynthesis occurs mainly in the mitochondria, but there also exists an alternative synthesis route for CDP-diacylglycerol that takes place in the endoplasmic reticulum. This second route may supplement this pathway. All membrane-localized enzymes are coloured dark green in the image. First, dihydroxyacetone phosphate (or glycerone phosphate) from glycolysis is used by the cytosolic enzyme glycerol-3-phosphate dehydrogenase [NAD(+)] to synthesize sn-glycerol 3-phosphate. Second, the mitochondrial outer membrane enzyme glycerol-3-phosphate acyltransferase esterifies an acyl-group to the sn-1 position of sn-glycerol 3-phosphate to form 1-acyl-sn-glycerol 3-phosphate (lysophosphatidic acid or LPA). Third, the enzyme 1-acyl-sn-glycerol-3-phosphate acyltransferase converts LPA into phosphatidic acid (PA or 1,2-diacyl-sn-glycerol 3-phosphate) by esterifying an acyl-group to the sn-2 position of the glycerol backbone. PA is then transferred to the inner mitochondrial membrane to continue cardiolipin synthesis. Fourth, magnesium-dependent phosphatidate cytidylyltransferase catalyzes the conversion of PA into CDP-diacylglycerol. Fifth, CDP-diacylglycerol--glycerol-3-phosphate 3-phosphatidyltransferase synthesizes phosphatidylglycerophosphate (PGP). Sixth, phosphatidylglycerophosphatase and protein-tyrosine phosphatase dephosphorylates PGP to form phosphatidylglycerol (PG). Last, cardiolipin synthase catalyzes the synthesis of cardiolipin by transferring a phosphatidyl group from a second CDP-diacylglycerol to PG. It requires a divalent metal cation cofactor.

## References
PMID 15057822, PMID 22673903, PMID 15489334, PMID 15632090